# Butanoate metabolism - Escherichia coli K-12 MDS42
KEGG pathway ecok00650
Organism: Escherichia coli K-12 MDS42 (Prokaryotes > Bacteria > Enterobacteria > Escherichia)
The steps and any description are KEGG's general ones. This genome's genes are matched to them by orthology.
Class: Metabolism > Carbohydrate metabolism

GABA (gamma-Aminobutyrate) shunt (module M00027, complete in this genome):
1. L-Glutamate => 4-Aminobutanoate. L-Glutamate <=> 4-Aminobutanoate + CO2 (R00261, EC 4.1.1.15). Catalysed by glutamate decarboxylase: gadB (ECMDS42_1205), gadA (ECMDS42_2952).
2. 4-Aminobutanoate <=> Succinate semialdehyde. 4-Aminobutanoate + 2-Oxoglutarate <=> Succinate semialdehyde + L-Glutamate (R01648, EC 2.6.1.19). Catalysed by 4-aminobutyrate aminotransferase: puuE (ECMDS42_1100); 4-aminobutyrate aminotransferase / (S)-3-amino-2-methylpropionate transaminase / 5-aminovalerate transaminase: gabT (ECMDS42_2166).
3. Succinate semialdehyde => Succinate. Succinate semialdehyde + NAD+ + H2O <=> Succinate + NADH + H+ (R00713, EC 1.2.1.16, 1.2.1.24). Catalysed by succinate-semialdehyde dehydrogenase / glutarate-semialdehyde dehydrogenase: gabD (ECMDS42_2165); succinate-semialdehyde dehydrogenase: yneI (ECMDS42_1236). Alternatively: Succinate semialdehyde + NADP+ + H2O <=> Succinate + NADPH + H+ (R00714, EC 1.2.1.16, 1.2.1.79). Catalysed by succinate-semialdehyde dehydrogenase / glutarate-semialdehyde dehydrogenase: gabD; succinate-semialdehyde dehydrogenase: yneI.

Further reactions:
Acetyl-CoA <=> Acetoacetyl-CoA. 2 Acetyl-CoA <=> CoA + Acetoacetyl-CoA (R00238, EC 2.3.1.9). Catalysed by acetyl-CoA C-acetyltransferase: atoB (ECMDS42_1792), yqeF (ECMDS42_2352).
Acetoacetyl-CoA <=> Acetoacetate. Acetoacetyl-CoA + Acetate <=> Acetoacetate + Acetyl-CoA (R01359, EC 2.8.3.8). Catalysed by acetate CoA/acetoacetate CoA-transferase alpha subunit: atoD (ECMDS42_1789); acetate CoA/acetoacetate CoA-transferase beta subunit: atoA (ECMDS42_1790); acetate CoA-transferase: ydiF (ECMDS42_1367).
Succinate <=> Fumarate. Quinone + Succinate <=> Hydroquinone + Fumarate (R02164, EC 1.3.5.1). Catalysed by succinate dehydrogenase flavoprotein subunit: sdhA (ECMDS42_0573); succinate dehydrogenase iron-sulfur subunit: sdhB (ECMDS42_0574); succinate dehydrogenase cytochrome b subunit: sdhC (ECMDS42_0571); succinate dehydrogenase membrane anchor subunit: sdhD (ECMDS42_0572); succinate dehydrogenase flavoprotein subunit: frdA (ECMDS42_3596); succinate dehydrogenase iron-sulfur subunit: frdB (ECMDS42_3595); succinate dehydrogenase subunit C: frdC (ECMDS42_3594); succinate dehydrogenase subunit D: frdD (ECMDS42_3593).
(R)-Malate <=> Pyruvate. (R)-Malate + NAD+ <=> Pyruvate + CO2 + NADH + H+ (R00215, EC 1.1.1.83). Catalysed by tartrate dehydrogenase/decarboxylase / D-malate dehydrogenase: yeaU (ECMDS42_1474).
Pyruvate => Acetyl-CoA. Acetyl-CoA + Formate <=> CoA + Pyruvate (R00212, EC 2.3.1.54). Catalysed by formate C-acetyltransferase: pflB (ECMDS42_0755), tdcE (ECMDS42_2582).
Pyruvate => (S)-2-Acetolactate. (S)-2-Acetolactate + CO2 <=> 2 Pyruvate (R00226, EC 2.2.1.6). Catalysed by acetolactate synthase I/II/III large subunit: ilvI (ECMDS42_0071), ilvB (ECMDS42_3106); acetolactate synthase I/III small subunit: ilvH (ECMDS42_0072), ilvN (ECMDS42_3105); acetolactate synthase II small subunit: ilvM (ECMDS42_3207).
Butanal => Butanoyl-CoA. Butanal + CoA + NAD+ <=> Butanoyl-CoA + NADH + H+ (R01172, EC 1.2.1.10). Catalysed by acetaldehyde dehydrogenase / alcohol dehydrogenase: adhE (ECMDS42_1036); acetaldehyde dehydrogenase: mhpF (ECMDS42_0273).
Butanoyl-CoA <=> Butanoic acid. Butanoyl-CoA + Acetate <=> Butanoic acid + Acetyl-CoA (R01179, EC 2.8.3.8). Catalysed by acetate CoA/acetoacetate CoA-transferase alpha subunit: atoD; acetate CoA/acetoacetate CoA-transferase beta subunit: atoA; acetate CoA-transferase: ydiF.
Crotonoyl-CoA <=> (S)-3-Hydroxybutanoyl-CoA. (S)-3-Hydroxybutanoyl-CoA <=> Crotonoyl-CoA + H2O (R03026, EC 4.2.1.17). Catalysed by 3-hydroxyacyl-CoA dehydrogenase / enoyl-CoA hydratase / 3-hydroxybutyryl-CoA epimerase: yfcX (ECMDS42_1912); 3-hydroxyacyl-CoA dehydrogenase / enoyl-CoA hydratase / 3-hydroxybutyryl-CoA epimerase / enoyl-CoA isomerase: fadB (ECMDS42_3284).
(S)-3-Hydroxybutanoyl-CoA <=> Acetoacetyl-CoA. (S)-3-Hydroxybutanoyl-CoA + NAD+ <=> Acetoacetyl-CoA + NADH + H+ (R01975, EC 1.1.1.35). Catalysed by 3-hydroxyacyl-CoA dehydrogenase / enoyl-CoA hydratase / 3-hydroxybutyryl-CoA epimerase: yfcX; 3-hydroxyacyl-CoA dehydrogenase / enoyl-CoA hydratase / 3-hydroxybutyryl-CoA epimerase / enoyl-CoA isomerase: fadB.
(S)-3-Hydroxybutanoyl-CoA <=> (R)-3-Hydroxybutanoyl-CoA (R03276, EC 5.1.2.3). Catalysed by 3-hydroxyacyl-CoA dehydrogenase / enoyl-CoA hydratase / 3-hydroxybutyryl-CoA epimerase: yfcX; 3-hydroxyacyl-CoA dehydrogenase / enoyl-CoA hydratase / 3-hydroxybutyryl-CoA epimerase / enoyl-CoA isomerase: fadB.
4-Hydroxybutanoic acid <=> Succinate semialdehyde. 4-Hydroxybutanoic acid + NAD+ <=> Succinate semialdehyde + NADH + H+ (R01644, EC 1.1.1.61). Catalysed by 4-hydroxybutyrate dehydrogenase / sulfolactaldehyde 3-reductase: yihU (ECMDS42_3321).

Compounds on the reference map, across all species:
Pyruvate; Acetyl-CoA; L-Glutamate; 2-Oxoglutarate; Succinate; Succinyl-CoA; Fumarate; Methanol; Butanoyl-CoA; Acetoacetate; Acetone; Succinate semialdehyde; Butanoic acid; Acetoacetyl-CoA; 4-Aminobutanoate; (S)-3-Hydroxy-3-methylglutaryl-CoA; (R)-Malate; Diacetyl; (R)-Acetoin; Crotonoyl-CoA; 4-Hydroxybutanoic acid; (R)-3-Hydroxybutanoate; (S)-3-Hydroxybutanoyl-CoA; Maleic acid; Butanal; (S)-Acetoin; Propan-2-ol; Vinylacetyl-CoA; Glutaconyl-1-CoA; Butanoylphosphate; 2-Hydroxyglutarate; (R,R)-Butane-2,3-diol; (S,S)-Butane-2,3-diol; 2-Hydroxyglutaryl-CoA; (R)-3-Hydroxybutanoyl-CoA; (R)-3-((R)-3-Hydroxybutanoyloxy)butanoate; (S)-2-Acetolactate; 1-Butanol; Poly-beta-hydroxybutyrate; 3-Butynoate; 3-Butyn-1-al; 3-Butyn-1-ol; 4-Hydroxybutyryl-CoA; Methyl acetate; meso-2,3-Butanediol; Propane; Butane

Modules complete in this genome:
GABA (gamma-Aminobutyrate) shunt (M00027)

Related pathways:
Glycolysis / Gluconeogenesis; Citrate cycle (TCA cycle); Alanine, aspartate and glutamate metabolism; Arginine and proline metabolism; Pyruvate metabolism; Vitamin B6 metabolism
